A KEGG organism pathway
Organism: Halomonas sp. A020 (Prokaryotes > Bacteria > other Gammaproteobacteria > Halomonas)
Derived from the reference map by orthology, which does not show that the pathway is active here.

Reaction sequence 1 (genes listed for only part of it):
(1) UDP-N-acetyl-alpha-D-glucosamine => UDP-3-O-(3-hydroxytetradecanoyl)-N-acetylglucosamine. (3R)-3-Hydroxytetradecanoyl-[acyl-carrier protein] + UDP-N-acetyl-alpha-D-glucosamine <=> Acyl-carrier protein + UDP-3-O-(3-hydroxytetradecanoyl)-N-acetylglucosamine (R04567, EC 2.3.1.129). Catalysed by UDP-N-acetylglucosamine acyltransferase: lpxA (HaloA020_16390).
(2) UDP-3-O-(3-hydroxytetradecanoyl)-N-acetylglucosamine => UDP-3-O-(3-hydroxytetradecanoyl)-D-glucosamine. UDP-3-O-(3-hydroxytetradecanoyl)-N-acetylglucosamine + H2O <=> UDP-3-O-(3-hydroxytetradecanoyl)-D-glucosamine + Acetate (R04587, EC 3.5.1.108). Catalysed by UDP-3-O-[3-hydroxymyristoyl] N-acetylglucosamine deacetylase: lpxC (HaloA020_33410).
(3) UDP-3-O-(3-hydroxytetradecanoyl)-D-glucosamine => UDP-2,3-bis(3-hydroxytetradecanoyl)glucosamine. UDP-3-O-(3-hydroxytetradecanoyl)-D-glucosamine + (3R)-3-Hydroxytetradecanoyl-[acyl-carrier protein] <=> UDP-2,3-bis(3-hydroxytetradecanoyl)glucosamine + Acyl-carrier protein (R04550, EC 2.3.1.191). Catalysed by UDP-3-O-[3-hydroxymyristoyl] glucosamine N-acyltransferase: lpxD (HaloA020_16370).
(4) UDP-2,3-bis(3-hydroxytetradecanoyl)glucosamine => Lipid X. UDP-2,3-bis(3-hydroxytetradecanoyl)glucosamine + H2O <=> UMP + Lipid X (R04549, EC 3.6.1.54). Catalysed by UDP-2,3-diacylglucosamine hydrolase: lpxH (HaloA020_28150).
(5) UDP-2,3-bis(3-hydroxytetradecanoyl)glucosamine + Lipid X => Lipid A disaccharide. UDP-2,3-bis(3-hydroxytetradecanoyl)glucosamine + Lipid X <=> UDP + Lipid A disaccharide (R04606, EC 2.4.1.182). Catalysed by lipid-A-disaccharide synthase: lpxB (HaloA020_16400).
(6) Lipid A disaccharide => 2,3,2'3'-Tetrakis(3-hydroxytetradecanoyl)-D-glucosaminyl-1,6-beta-D-glucosamine 1,4'-bisphosphate. ATP + Lipid A disaccharide <=> ADP + 2,3,2'3'-Tetrakis(3-hydroxytetradecanoyl)-D-glucosaminyl-1,6-beta-D-glucosamine 1,4'-bisphosphate (R04657, EC 2.7.1.130). Catalysed by tetraacyldisaccharide 4'-kinase: lpxK (HaloA020_33290).
(7) 2,3,2'3'-Tetrakis(3-hydroxytetradecanoyl)-D-glucosaminyl-1,6-beta-D-glucosamine 1,4'-bisphosphate => 3-Deoxy-D-manno-octulosonyl-lipid IV(A). 2,3,2'3'-Tetrakis(3-hydroxytetradecanoyl)-D-glucosaminyl-1,6-beta-D-glucosamine 1,4'-bisphosphate + CMP-3-deoxy-D-manno-octulosonate <=> 3-Deoxy-D-manno-octulosonyl-lipid IV(A) + CMP (R04658, EC 2.4.99.12). Catalysed by 3-deoxy-D-manno-octulosonic-acid transferase: kdtA (HaloA020_12010).
(8) 3-Deoxy-D-manno-octulosonyl-lipid IV(A) => KDO2-lipid IVA. 3-Deoxy-D-manno-octulosonyl-lipid IV(A) + CMP-3-deoxy-D-manno-octulosonate <=> KDO2-lipid IVA + CMP (R05074, EC 2.4.99.13). Catalysed by 3-deoxy-D-manno-octulosonic-acid transferase: kdtA.
(9) KDO2-lipid IVA => Lauroyl-KDO2-lipid IV(A). Dodecanoyl-[acyl-carrier protein] + KDO2-lipid IVA <=> Lauroyl-KDO2-lipid IV(A) + Acyl-carrier protein (R05146, EC 2.3.1.241). Catalysed by Kdo2-lipid IVA lauroyltransferase/acyltransferase: lpxL (HaloA020_03060), htrB (HaloA020_21200).
(10) Lauroyl-KDO2-lipid IV(A) => KDO2-lipid A. Reaction R05075. No gene is listed for this step.

Further reactions:
- 4'-Dephosphorylated 1-PEtN-KDO-lipid A => H. pylori KDO-lipid A. 4'-Dephosphorylated 1-PEtN-KDO-lipid A + H2O <=> H. pylori KDO-lipid A + (R)-3-(Tetradecanoyloxy)hexadecanoic acid (R12204, EC 3.1.1.-). Catalysed by lipid A 3-O-deacylase: HaloA020_21320.
- 3-Deoxy-D-manno-octulosonyl-lipid IV(A) => 4-O-Phospho-alpha-Kdo-(2->6)-lipid IVA. 3-Deoxy-D-manno-octulosonyl-lipid IV(A) + ATP <=> 4-O-Phospho-alpha-Kdo-(2->6)-lipid IVA + ADP (R09767, EC 2.7.1.166). Catalysed by 3-deoxy-D-manno-octulosonic acid kinase: kdkA (HaloA020_11980).
- KDO2-lipid A => 3'-O-Deacylated KDO2-lipid A. KDO2-lipid A + H2O <=> 3'-O-Deacylated KDO2-lipid A + (R)-3-(Tetradecanoyloxy)tetradecanoic acid (R12196, EC 3.1.1.-). Catalysed by lipid A 3-O-deacylase: HaloA020_21320.
- Octadecanoyl-[acyl-carrier protein] + H. pylori KDO2-lipid IVA <=> Stearoyl-KDO2-lipid IVA + Acyl-carrier protein (R12193, EC 2.3.1.-). Catalysed by Kdo2-lipid IVA lauroyltransferase/acyltransferase: lpxL, htrB.
- 3-Deoxy-D-manno-octulosonyl-lipid IV(A) + CMP-3-deoxy-D-manno-octulosonate <=> Di[3-deoxy-D-manno-octulosonyl]-lipid IV(A) + CMP (R06285, EC 2.4.99.13). Catalysed by 3-deoxy-D-manno-octulosonic-acid transferase: kdtA.

Other genes on the map:
- HaloA020_11930: lipopolysaccharide heptosyltransferase II [K02843; EC 2.4.99.24]
- HaloA020_35850: hypothetical protein [K02847; EC 2.4.99.26]

The pathway described above: Lipopolysaccharide biosynthesis - Halomonas sp. A020
KEGG pathway haaz00540
Class: Metabolism > Glycan biosynthesis and metabolism

Lipopolysaccharide (LPS) is the major component of the outer membrane of Gram-negative bacteria consisting of three domains: a hydrophobic anchor called lipid A, a non-repeating core oligosaccharide (OS) and a repetitive glycan polymer called O-antigen or O-polysaccharide (O-PS). The enzymes for the biosynthesis of lipid A are well conserved among Gram-negative bacterial species. The core OS connecting lipid A with O-antigen is divided into inner and outer parts. Five core types, K-12 and R1-R4, are identified in Escherichia coli, with the common inner part composed of Kdo (ketodeoxyoctulosonic acid) and Hep (heptose) residues and the outer part made of various sugar residues. O-antigen is the most variable part used for serotyping of pathogenic Escherichia coli, where about 170 types are known. All three domains are involved in toxicity, pathogenicity, antimicrobial resistance and other activities.
